One subsystem of Path2Models BMID000000142758, a genome-scale metabolic model of Streptococcus salivarius (strain 57.I): 9 reactions and 9 genes.
The model assigns no subsystems; reactions are grouped by the KEGG pathway of their KEGG reaction, so a group may be only a fragment of its pathway. Arrows are two-way because the pipeline did not curate directions.

1. ATP:(R)-glycerate 3-phosphotransferase, EC 2.7.1.31
   H(+) + 3-phospho-D-glycerate + ADP ⇌ D-glycerate + ATP  (intracellular)
   Genes: Ssal_01524
   KEGG R01514

2. UDPglucose:1,2-diacylglycerol 3-D-glucosyltransferase, EC 2.4.1.157
   H(+) + UDP + 3-D-Glucosyl-1,2-diacylglycerol ⇌ UDP-D-glucose(2-) + 1,2-diacyl-sn-glycerol  (intracellular)
   Genes: Ssal_01594
   KEGG R02689

3. ATP:1,2-diacylglycerol 3-phosphotransferase, EC 2.7.1.107
   H(+) + a 1,2-diacylglycerol-3-phosphate + ADP ⇌ ATP + 1,2-diacyl-sn-glycerol  (intracellular)
   Genes: Ssal_01540
   KEGG R02240

4. 1,2-diacyl-sn-glycerol 3-phosphate phosphohydrolase, EC 3.1.3.4, 3.1.3.81
   1,2-diacyl-sn-glycerol + phosphate ⇌ a 1,2-diacylglycerol-3-phosphate + H2O  (intracellular)
   Genes: Ssal_01540
   KEGG R02239

5. acyl-CoA:1-acyl-sn-glycerol-3-phosphate 2-O-acyltransferase, EC 2.3.1.51
   a 1,2-diacylglycerol-3-phosphate + CoA ⇌ 1-acyl-sn-glycerol 3-phosphate + acyl-CoA  (intracellular)
   Genes: Ssal_00492
   KEGG R02241

6. acyl-CoA:sn-glycerol-3-phosphate 1-O-acyltransferase, EC 2.3.1.15
   CoA + 1-acyl-sn-glycerol 3-phosphate ⇌ acyl-CoA + sn-glycerol 3-phosphate(2-)  (intracellular)
   Genes: Ssal_01573 or Ssal_02143
   KEGG R00851

7. ATP:glycerone phosphotransferase, EC 2.7.1.29
   H(+) + ADP + glycerone phosphate ⇌ ATP + glycerone  (intracellular)
   Genes: Ssal_00757 or Ssal_00758
   KEGG R01011

8. glycerol:NAD+ 2-oxidoreductase, EC 1.1.1.1, 1.1.1.14, 1.1.1.287, 1.1.1.6, 1.1.99.22
   H(+) + NADH(2-) + glycerone ⇌ NAD(+) + alditol  (intracellular)
   Genes: Ssal_00761
   KEGG R01034

9. glycerol:NADP+ 2-oxidoreductase (glycerone-forming), EC 1.1.1.-, 1.1.1.156
   H(+) + glycerone + NADPH ⇌ NADP(+) + alditol  (intracellular)
   Genes: Ssal_00761
   KEGG R01039

Subsystem: Glycerolipid metabolism